model_updatedBiggDatabase (BioSystemsUM/bit-analysis): Reactions with no subsystem (part 2 of 6)
Organism: an organism or community that the file does not name
837 reactions and 494 genes.

133. dad 5 c+h2o c→5drib c+ade c
   h2o c H2O H2O + dad 5 c 5'-Deoxyadenosine -> 5drib c 5'-deoxyribose + ade c Adenine  (cytosol)
   Genes: NP_218334

134. atp c+h2o c+met L c→amet c+pi c+ppi c, EC 2.5.1.6
   met L c L-Methionine + atp c ATP C10H12N5O13P3 + h2o c H2O H2O -> pi c Phosphate + ppi c Diphosphate + amet c S-Adenosyl-L-methionine  (cytosol)
   Genes: YP_177750

135. 2.0amet c+uppg3 c→2.0ahcys c+dscl c+h c, EC 2.1.1.107
   uppg3 c Uroporphyrinogen III + 2 amet c S-Adenosyl-L-methionine -> 2 ahcys c S-Adenosyl-L-homocysteine + h c H+ + dscl c Dihydrosirohydrochlorin  (cytosol)
   Genes: NP_215580

136. ahcys c+h2o c→ade c+rhcys c, EC 3.2.2.9
   ahcys c S-Adenosyl-L-homocysteine + h2o c H2O H2O -> ade c Adenine + rhcys c S-Ribosyl-L-homocysteine  (cytosol)
   Genes: NP_218334

137. ahcys c+h2o c⇌adn c+hcys L c, EC 3.3.1.1
   ahcys c S-Adenosyl-L-homocysteine + h2o c H2O H2O <-> hcys L c L-Homocysteine + adn c Adenosine  (cytosol)
   Genes: NP_215999

138. adn c+h c+h2o c→ins c+nh4 c, EC 3.5.4.4
   h c H+ + adn c Adenosine + h2o c H2O H2O -> ins c Inosine + nh4 c Ammonium  (cytosol)
   Genes: NP_215680

139. h2o c+ins c→hxan c+rib D c, EC 3.2.2.1, 3.2.2.2, 3.2.2.8
   ins c Inosine + h2o c H2O H2O -> rib D c D-Ribose + hxan c Hypoxanthine  (cytosol)
   Genes: NP_216438

140. hxan c+prpp c→imp c+ppi c, EC 2.4.2.8
   prpp c 5-Phospho-alpha-D-ribose 1-diphosphate + hxan c Hypoxanthine -> imp c IMP C10H11N4O8P + ppi c Diphosphate  (cytosol)
   Genes: NP_218286

141. h2o c+imp c+nad c→h c+nadh c+xmp c, EC 1.1.1.205
   imp c IMP C10H11N4O8P + nad c Nicotinamide adenine dinucleotide + h2o c H2O H2O -> h c H+ + nadh c Nicotinamide adenine dinucleotide - reduced + xmp c Xanthosine 5'-phosphate  (cytosol)
   Genes: NP_218157 or NP_215693

142. 2.0h c+mobd c+mptamp c→amp c+cu2 c+h2o c+moco c
   mptamp c Adenylated molybdopterin + 2 h c H+ + mobd c Molybdate -> amp c AMP C10H12N5O7P + moco c Molybdenum cofactor + cu2 c Copper + h2o c H2O H2O  (cytosol)
   Genes: NP_218166 or NP_215993

143. cpmp c+cu2 c+2.0moadcosh c→5.0h c+2.0moadcoo c+mpt c
   cu2 c Copper + cpmp c Cyclic pyranopterin monophosphate + 2 moadcosh c MoaD Protein with thiocarboxylate -> mpt c Molybdopterin + 5 h c H+ + 2 moadcoo c MoaD Protein with carboxylate  (cytosol)

144. h c+nadph c+tddec2eACP c→ddcaACP c+nadp c, EC 2.3.1.86
   h c H+ + nadph c Nicotinamide adenine dinucleotide phosphate - reduced + tddec2eACP c Trans-Dodec-2-enoyl-[acyl-carrier protein] -> nadp c Nicotinamide adenine dinucleotide phosphate + ddcaACP c Dodecanoyl-ACP (n-C12:0ACP)  (cytosol)
   Genes: NP_218440 or YP_177674

145. ddcaACP c+h c+malACP c→3omrsACP c+ACP c+co2 c, EC 2.3.1.86
   h c H+ + malACP c Malonyl-[acyl-carrier protein] + ddcaACP c Dodecanoyl-ACP (n-C12:0ACP) -> co2 c CO2 CO2 + ACP c Acyl carrier protein + 3omrsACP c 3-Oxotetradecanoyl-[acyl-carrier protein]  (cytosol)
   Genes: NP_216382 or NP_216329 or NP_215921

146. 3omrsACP c+h c+nadph c⇌3hmrsACP c+nadp c, EC 1.1.1.100, 2.3.1.86, 2.3.1.85
   h c H+ + nadph c Nicotinamide adenine dinucleotide phosphate - reduced + 3omrsACP c 3-Oxotetradecanoyl-[acyl-carrier protein] <-> nadp c Nicotinamide adenine dinucleotide phosphate + 3hmrsACP c (R)-3-Hydroxytetradecanoyl-[acyl-carrier protein]  (cytosol)
   Genes: NP_216241 or NP_216962 or NP_216660 or NP_215679 or NP_217890 or YP_177665 or NP_216535 or NP_216808 or NP_218440 or NP_217818 or NP_216926 or NP_217097 or NP_217911 or NP_218265 or NP_216103 or YP_177938 or NP_217226 or NP_215599 or NP_215662 or NP_215938 or NP_215455 or NP_215955 or NP_218041

147. nadp c+ser L c⇌2amsa c+h c+nadph c, EC 1.1.1.276
   nadp c Nicotinamide adenine dinucleotide phosphate + ser L c L-Serine <-> h c H+ + nadph c Nicotinamide adenine dinucleotide phosphate - reduced + 2amsa c 2-Aminomalonate semialdehyde  (cytosol)
   Genes: NP_216241 or NP_216103 or NP_216453 or YP_177665 or YP_177884 or NP_215955 or NP_217911

148. nadp c+ser D c⇌2amsa c+h c+nadph c
   nadp c Nicotinamide adenine dinucleotide phosphate + ser D c D-Serine <-> h c H+ + nadph c Nicotinamide adenine dinucleotide phosphate - reduced + 2amsa c 2-Aminomalonate semialdehyde  (cytosol)
   Genes: NP_216241 or NP_216103 or NP_216453 or YP_177665 or YP_177884 or NP_215955 or NP_217911

149. atp c+fmn c+h c→fad c+ppi c, EC 2.7.7.2
   h c H+ + fmn c FMN C17H19N4O9P + atp c ATP C10H12N5O13P3 -> fad c Flavin adenine dinucleotide oxidized + ppi c Diphosphate  (cytosol)
   Genes: NP_215702

150. fad c+mal L c→fadh2 c+oaa c, EC 1.1.5.4
   fad c Flavin adenine dinucleotide oxidized + mal L c L-Malate -> oaa c Oxaloacetate + fadh2 c Flavin adenine dinucleotide reduced  (cytosol)
   Genes: NP_216500

151. atp c+fadh2 c+2.0fe2 c+h2o c+sufbcd c+2.0sufsesh c→adp c+fad c+7.0h c+pi c+sufbcd 2fe2s c+2.0sufse c
   fadh2 c Flavin adenine dinucleotide reduced + 2 fe2 c Fe2+ mitochondria + 2 sufsesh c SufSE with bound sulfur + atp c ATP C10H12N5O13P3 + h2o c H2O H2O + sufbcd c SufBCD scaffold complex -> pi c Phosphate + adp c ADP C10H12N5O10P2 + 7 h c H+ + 2 sufse c SufSE sulfur acceptor complex + sufbcd 2fe2s c SufBCD with bound [2Fe-2S] cluster + fad c Flavin adenine dinucleotide oxidized  (cytosol)

152. fad c+h c+nadph c→fadh2 c+nadp c, EC 1.5.1.30, 1.5.1.45
   h c H+ + nadph c Nicotinamide adenine dinucleotide phosphate - reduced + fad c Flavin adenine dinucleotide oxidized -> nadp c Nicotinamide adenine dinucleotide phosphate + fadh2 c Flavin adenine dinucleotide reduced  (cytosol)

153. fadh2 c+2.0fe3hox c→fad c+2.0fe2 c+2.0fe3hox un c+2.0h c
   fadh2 c Flavin adenine dinucleotide reduced + 2 fe3hox c Fe(III)hydroxamate -> 2 h c H+ + fad c Flavin adenine dinucleotide oxidized + 2 fe2 c Fe2+ mitochondria + 2 fe3hox un c Fe(III)hydoxamate, unloaded  (cytosol)

154. atp c+fadh2 c+2.0fe2 c+h2o c+sufbcd 2fe2s c+2.0sufsesh c→adp c+fad c+7.0h c+pi c+sufbcd 2fe2s2 c+2.0sufse c
   sufbcd 2fe2s c SufBCD with bound [2Fe-2S] cluster + fadh2 c Flavin adenine dinucleotide reduced + 2 fe2 c Fe2+ mitochondria + 2 sufsesh c SufSE with bound sulfur + atp c ATP C10H12N5O13P3 + h2o c H2O H2O -> pi c Phosphate + adp c ADP C10H12N5O10P2 + sufbcd 2fe2s2 c SufBCD with two bound [2Fe-2S] clusters + 7 h c H+ + 2 sufse c SufSE sulfur acceptor complex + fad c Flavin adenine dinucleotide oxidized  (cytosol)

155. h c+2.0pyr c→alac S c+co2 c, EC 2.2.1.6
   h c H+ + 2 pyr c Pyruvate -> co2 c CO2 CO2 + alac S c (S)-2-Acetolactate  (cytosol)
   Genes: NP_215011 and NP_217017 and YP_177814 and YP_177994 and NP_217740

156. h c+nadh c+2dhglcn c→glcn c+nad c
   h c H+ + nadh c Nicotinamide adenine dinucleotide - reduced + 2dhglcn c 2-Dehydro-D-gluconate -> glcn c D-Gluconate + nad c Nicotinamide adenine dinucleotide  (cytosol)
   Genes: NP_216922

157. h2o c+nad c+xan c→h c+nadh c+urate c, EC 1.17.1.4
   nad c Nicotinamide adenine dinucleotide + h2o c H2O H2O + xan c Xanthine -> h c H+ + nadh c Nicotinamide adenine dinucleotide - reduced + urate c Urate C5H4N4O3  (cytosol)
   Genes: NP_216659

158. gtp c+h c+man1p c→ppi c+gdpman c
   h c H+ + man1p c D-Mannose 1-phosphate + gtp c GTP C10H12N5O14P3 -> gdpman c GDP D mannose C16H23N5O16P2 + ppi c Diphosphate  (cytosol)
   Genes: NP_214716

159. gdpman c→gdp c+h c+mannan c
   gdpman c GDP D mannose C16H23N5O16P2 -> mannan c Mannan C6H10O5 + gdp c GDP C10H12N5O11P2 + h c H+  (cytosol)

160. h c+nadh c+t3c7mrseACP c→nad c+tdeACP c, EC 1.3.1.9
   h c H+ + nadh c Nicotinamide adenine dinucleotide - reduced + t3c7mrseACP c Trans-3-cis-7-myristoleoyl-[acyl-carrier protein] -> tdeACP c Cis-tetradec-7-enoyl-[acyl-carrier protein] (n-C14:1) + nad c Nicotinamide adenine dinucleotide  (cytosol)
   Genes: NP_218440 or YP_177674

161. nad c+thr L c→2aobut c+h c+nadh c, EC 1.1.1.103
   thr L c L-Threonine + nad c Nicotinamide adenine dinucleotide -> h c H+ + nadh c Nicotinamide adenine dinucleotide - reduced + 2aobut c L-2-Amino-3-oxobutanoate  (cytosol)
   Genes: NP_217764 or NP_215262 or NP_218242 or NP_214773 or NP_216783 or NP_216900

162. 2.0ala D c+atp c⇌adp c+alaala c+h c+pi c, EC 6.3.2.4
   2 ala D c D-Alanine + atp c ATP C10H12N5O13P3 <-> pi c Phosphate + adp c ADP C10H12N5O10P2 + h c H+ + alaala c D-Alanyl-D-alanine  (cytosol)
   Genes: NP_218000

163. alaala c+atp c+ugmd c→adp c+h c+pi c+ugmda c, EC 6.3.2.10
   alaala c D-Alanyl-D-alanine + ugmd c UDP-N-acetylmuramoyl-L-alanyl-D-gamma-glutamyl-meso-2,6-diaminopimelate + atp c ATP C10H12N5O13P3 -> pi c Phosphate + adp c ADP C10H12N5O10P2 + h c H+ + ugmda c UDP-N-acetylmuramoyl-L-alanyl-D-glutamyl-meso-2,6-diaminopimeloyl-D-alanyl-D-alanine  (cytosol)
   Genes: NP_216674

164. h c+mql8 c+tmao c→h2o c+mqn8 c+tma c
   mql8 c Menaquinol 8 + h c H+ + tmao c Trimethylamine N-oxide -> tma c Trimethylamine + mqn8 c Menaquinone 8 + h2o c H2O H2O  (cytosol)

165. dhor S c+mqn8 c→mql8 c+orot c
   mqn8 c Menaquinone 8 + dhor S c (S)-Dihydroorotate -> mql8 c Menaquinol 8 + orot c Orotate C5H3N2O4  (cytosol)
   Genes: NP_216238

166. fum c+mql8 c→mqn8 c+succ c
   mql8 c Menaquinol 8 + fum c Fumarate -> mqn8 c Menaquinone 8 + succ c Succinate  (cytosol)

167. asp L c+mqn8 c→h c+iasp c+mql8 c
   mqn8 c Menaquinone 8 + asp L c L-Aspartate -> mql8 c Menaquinol 8 + h c H+ + iasp c Iminoaspartate  (cytosol)
   Genes: NP_217238 or NP_217592 or NP_216767 or NP_217694

168. 3ohodcoa c+h c+nadh c⇌3hodcoa c+nad c, EC 1.1.1.35
   h c H+ + nadh c Nicotinamide adenine dinucleotide - reduced + 3ohodcoa c 3-Oxooctadecanoyl-CoA <-> nad c Nicotinamide adenine dinucleotide + 3hodcoa c (S)-3-Hydroxyoctadecanoyl-CoA  (cytosol)
   Genes: YP_178004

169. 3hodcoa c+nad c→3ohodcoa c+h c+nadh c, EC 1.1.1.35
   nad c Nicotinamide adenine dinucleotide + 3hodcoa c (S)-3-Hydroxyoctadecanoyl-CoA -> h c H+ + nadh c Nicotinamide adenine dinucleotide - reduced + 3ohodcoa c 3-Oxooctadecanoyl-CoA  (cytosol)
   Genes: YP_178004

170. 3ohodcoa c+coa c→accoa c+pmtcoa c
   3ohodcoa c 3-Oxooctadecanoyl-CoA + coa c Coenzyme A -> accoa c Acetyl-CoA + pmtcoa c Palmitoyl-CoA (n-C16:0CoA)  (cytosol)
   Genes: NP_215200 or NP_216736 or NP_218141 or YP_177985 or NP_214930 or NP_215087

171. accoa c+tdcoa c⇌3ohdcoa c+coa c, EC 2.3.1.9, 2.3.1.155, 2.3.1.16
   accoa c Acetyl-CoA + tdcoa c Tetradecanoyl-CoA (n-C14:0CoA) <-> 3ohdcoa c 3-Oxohexadecanoyl-CoA + coa c Coenzyme A  (cytosol)
   Genes: NP_215200 or NP_216736 or NP_218141 or YP_177985 or NP_214930 or NP_215087

172. 3ohdcoa c+h c+nadh c⇌3hhdcoa c+nad c, EC 1.1.1.211, 1.1.1.35
   h c H+ + nadh c Nicotinamide adenine dinucleotide - reduced + 3ohdcoa c 3-Oxohexadecanoyl-CoA <-> 3hhdcoa c (S)-3-Hydroxyhexadecanoyl-CoA + nad c Nicotinamide adenine dinucleotide  (cytosol)
   Genes: YP_178004

173. 3hhdcoa c⇌h2o c+hdd2coa c, EC 4.2.1.17, 4.2.1.74
   3hhdcoa c (S)-3-Hydroxyhexadecanoyl-CoA <-> h2o c H2O H2O + hdd2coa c Trans-Hexadec-2-enoyl-CoA  (cytosol)
   Genes: YP_178004

174. hdcoa c⇌hdd2coa c, EC 5.3.3.8
   hdcoa c Hexadecenoyl-CoA (n-C16:1CoA) <-> hdd2coa c Trans-Hexadec-2-enoyl-CoA  (cytosol)
   Genes: YP_178004

175. 3hhdcoa c+nad c→3ohdcoa c+h c+nadh c, EC 1.1.1.211, 1.1.1.35
   3hhdcoa c (S)-3-Hydroxyhexadecanoyl-CoA + nad c Nicotinamide adenine dinucleotide -> h c H+ + nadh c Nicotinamide adenine dinucleotide - reduced + 3ohdcoa c 3-Oxohexadecanoyl-CoA  (cytosol)
   Genes: YP_178004

176. hmgth c+nad c⇌Sfglutth c+h c+nadh c, EC 1.1.1.284
   nad c Nicotinamide adenine dinucleotide + hmgth c Hydroxymethylglutathione <-> Sfglutth c S-Formylglutathione + h c H+ + nadh c Nicotinamide adenine dinucleotide - reduced  (cytosol)
   Genes: NP_217764 or NP_218242 or NP_214773 or NP_214645 or NP_216900

177. 2.0h c+h2o c+urea c⇌co2 c+2.0nh4 c, EC 3.5.1.5
   2 h c H+ + urea c Urea CH4N2O + h2o c H2O H2O <-> co2 c CO2 CO2 + 2 nh4 c Ammonium  (cytosol)
   Genes: NP_217466 and YP_178010 and NP_216506

178. dcmp c+h c+h2o c⇌dump c+nh4 c, EC 3.5.4.12
   dcmp c DCMP C9H12N3O7P + h c H+ + h2o c H2O H2O <-> dump c DUMP C9H11N2O8P + nh4 c Ammonium  (cytosol)

179. dump c+mlthf c→dhf c+dtmp c, EC 2.1.1.45
   mlthf c 5,10-Methylenetetrahydrofolate + dump c DUMP C9H11N2O8P -> dtmp c DTMP C10H13N2O8P + dhf c 7,8-Dihydrofolate  (cytosol)
   Genes: NP_217108

180. dhf c+h c+nadph c⇌nadp c+thf c, EC 1.5.1.3
   h c H+ + nadph c Nicotinamide adenine dinucleotide phosphate - reduced + dhf c 7,8-Dihydrofolate <-> nadp c Nicotinamide adenine dinucleotide phosphate + thf c 5,6,7,8-Tetrahydrofolate  (cytosol)
   Genes: NP_218265 or NP_216383 or NP_215938

181. acald c+h2o c+nadp c→ac c+2.0h c+nadph c, EC 1.2.1.5, 1.2.1.4
   acald c Acetaldehyde + nadp c Nicotinamide adenine dinucleotide phosphate + h2o c H2O H2O -> ac c Acetate + 2 h c H+ + nadph c Nicotinamide adenine dinucleotide phosphate - reduced  (cytosol)
   Genes: NP_217224 or NP_217947 or YP_177979 or NP_217554 or NP_218275 or NP_217896 or YP_177667 or NP_216897 or NP_216437

182. 3sala c+2.0h c→ala L c+so2 c, EC 4.1.1.12, 4.4.1.1
   2 h c H+ + 3sala c 3-Sulfino-L-alanine -> ala L c L-Alanine + so2 c Sulfur dioxide  (cytosol)
   Genes: NP_215810 or NP_217988 or NP_217024

183. ala L c+atp c+trnaala c→alatrna c+amp c+ppi c, EC 6.1.1.7
   trnaala c TRNA(Ala) + ala L c L-Alanine + atp c ATP C10H12N5O13P3 -> amp c AMP C10H12N5O7P + alatrna c L-Alanyl-tRNA(Ala) + ppi c Diphosphate  (cytosol)
   Genes: NP_214528

184. akg c+ala L c⇌glu L c+pyr c, EC 2.6.1.2
   akg c 2-Oxoglutarate + ala L c L-Alanine <-> glu L c L-Glutamate + pyr c Pyruvate  (cytosol)
   Genes: NP_215795 or NP_216159 or NP_217501 or NP_216547 or NP_217059 or NP_218354

185. akg c+sl26da c⇌glu L c+sl2a6o c, EC 2.6.1.17
   akg c 2-Oxoglutarate + sl26da c N-Succinyl-LL-2,6-diaminoheptanedioate <-> glu L c L-Glutamate + sl2a6o c N-Succinyl-2-L-amino-6-oxoheptanedioate  (cytosol)
   Genes: NP_216600 or NP_218088 or NP_217917

186. glu L c+udpLa4o c⇌akg c+udpLa4n c, EC 2.6.1.87
   glu L c L-Glutamate + udpLa4o c UDP-4-keto-pyranose <-> akg c 2-Oxoglutarate + udpLa4n c Uridine 5''-diphospho-{beta}-4-deoxy-4-amino-L-arabinose  (cytosol)
   Genes: NP_214664

187. akg c+sucorn c→glu L c+sucgsa c, EC 2.6.1.81
   akg c 2-Oxoglutarate + sucorn c N2-Succinyl-L-ornithine -> glu L c L-Glutamate + sucgsa c N2-Succinyl-L-glutamate 5-semialdehyde  (cytosol)
   Genes: NP_216600 or NP_218088 or NP_217917

188. atp c+glu L c+ptrc c→adp c+ggptrc c+h c+pi c, EC 6.3.1.11
   glu L c L-Glutamate + ptrc c Putrescine + atp c ATP C10H12N5O13P3 -> pi c Phosphate + adp c ADP C10H12N5O10P2 + h c H+ + ggptrc c Gamma-glutamyl-putrescine  (cytosol)
   Genes: NP_217412 or NP_217718

189. 2dmmq8 c+h c+nadh c→2dmmql8 c+nad c
   h c H+ + nadh c Nicotinamide adenine dinucleotide - reduced + 2dmmq8 c 2-Demethylmenaquinone 8 -> 2dmmql8 c 2-Demethylmenaquinol 8 + nad c Nicotinamide adenine dinucleotide  (cytosol)
   Genes: NP_215950 or NP_217190

190. 2dmmql8 c+fum c→2dmmq8 c+succ c, EC 1.3.99.1
   2dmmql8 c 2-Demethylmenaquinol 8 + fum c Fumarate -> 2dmmq8 c 2-Demethylmenaquinone 8 + succ c Succinate  (cytosol)

191. 2dmmq8 c+glyc3p c→2dmmql8 c+dhap c, EC 1.1.99.5
   glyc3p c Glycerol 3-phosphate + 2dmmq8 c 2-Demethylmenaquinone 8 -> 2dmmql8 c 2-Demethylmenaquinol 8 + dhap c Dihydroxyacetone phosphate  (cytosol)

192. 2dmmql8 c+dmso c→2dmmq8 c+dms c+h2o c
   2dmmql8 c 2-Demethylmenaquinol 8 + dmso c Dimethyl sulfoxide -> 2dmmq8 c 2-Demethylmenaquinone 8 + dms c Dimethyl sulfide + h2o c H2O H2O  (cytosol)

193. 2dmmq8 c+amet c→ahcys c+h c+mqn8 c
   2dmmq8 c 2-Demethylmenaquinone 8 + amet c S-Adenosyl-L-methionine -> ahcys c S-Adenosyl-L-homocysteine + h c H+ + mqn8 c Menaquinone 8  (cytosol)
   Genes: NP_216920

194. 4ppcys c+h c→co2 c+pan4p c, EC 4.1.1.36
   h c H+ + 4ppcys c N-((R)-4-Phosphopantothenoyl)-L-cysteine -> pan4p c Pantetheine 4'-phosphate + co2 c CO2 CO2  (cytosol)
   Genes: NP_217944

195. atp c+h c+pan4p c→dpcoa c+ppi c, EC 2.7.7.3
   pan4p c Pantetheine 4'-phosphate + h c H+ + atp c ATP C10H12N5O13P3 -> ppi c Diphosphate + dpcoa c Dephospho-CoA  (cytosol)
   Genes: NP_218399

196. h c+nadh c+tpalm2eACP c→nad c+palmACP c, EC 1.3.1.9
   h c H+ + nadh c Nicotinamide adenine dinucleotide - reduced + tpalm2eACP c Trans-Hexadec-2-enoyl-[acyl-carrier protein] -> nad c Nicotinamide adenine dinucleotide + palmACP c Palmitoyl-ACP (n-C16:0ACP)  (cytosol)
   Genes: NP_218440 or YP_177674

197. dscl c+nad c→h c+nadh c+scl c, EC 1.3.1.76
   nad c Nicotinamide adenine dinucleotide + dscl c Dihydrosirohydrochlorin -> h c H+ + nadh c Nicotinamide adenine dinucleotide - reduced + scl c Sirohydrochlorin  (cytosol)
   Genes: NP_215580

198. h c+mthgxl c+nadph c→acetol c+nadp c
   mthgxl c Methylglyoxal + h c H+ + nadph c Nicotinamide adenine dinucleotide phosphate - reduced -> nadp c Nicotinamide adenine dinucleotide phosphate + acetol c Acetol cytosol  (cytosol)
   Genes: NP_214653 or YP_177873

199. glyc3p c+nadp c⇌dhap c+h c+nadph c, EC 1.1.1.94
   nadp c Nicotinamide adenine dinucleotide phosphate + glyc3p c Glycerol 3-phosphate <-> h c H+ + nadph c Nicotinamide adenine dinucleotide phosphate - reduced + dhap c Dihydroxyacetone phosphate  (cytosol)
   Genes: YP_177700 or NP_215674

200. fc1p c⇌dhap c+lald L c, EC 4.1.2.17
   fc1p c L-Fuculose 1-phosphate <-> lald L c L-Lactaldehyde + dhap c Dihydroxyacetone phosphate  (cytosol)
   Genes: YP_177971

201. s17bp c⇌dhap c+e4p c, EC 4.1.2.13
   s17bp c Sedoheptulose 1,7-bisphosphate <-> dhap c Dihydroxyacetone phosphate + e4p c D-Erythrose 4-phosphate  (cytosol)
   Genes: NP_216791

202. tagdp D c⇌dhap c+g3p c, EC 4.1.2.40
   tagdp D c D-Tagatose 1,6-biphosphate <-> g3p c Glyceraldehyde 3-phosphate + dhap c Dihydroxyacetone phosphate  (cytosol)

203. dhap c+iasp c→2.0h2o c+pi c+quln c, EC 2.5.1.72
   iasp c Iminoaspartate + dhap c Dihydroxyacetone phosphate -> pi c Phosphate + 2 h2o c H2O H2O + quln c Quinolinate  (cytosol)
   Genes: NP_216566

204. duri c+pi c⇌2dr1p c+ura c, EC 2.4.2.1, 2.4.2.2, 2.4.2.3, 2.4.2.4
   pi c Phosphate + duri c Deoxyuridine <-> ura c Uracil + 2dr1p c 2-Deoxy-D-ribose 1-phosphate  (cytosol)
   Genes: NP_217195

205. pi c+thymd c⇌2dr1p c+thym c, EC 2.4.2.2, 2.4.2.4
   pi c Phosphate + thymd c Thymidine C10H14N2O5 <-> thym c Thymine C5H6N2O2 + 2dr1p c 2-Deoxy-D-ribose 1-phosphate  (cytosol)
   Genes: NP_217195

206. prpp c+ura c→ppi c+ump c, EC 2.4.2.9
   ura c Uracil + prpp c 5-Phospho-alpha-D-ribose 1-diphosphate -> ppi c Diphosphate + ump c UMP C9H11N2O9P  (cytosol)
   Genes: NP_215703

207. atp c+ump c⇌adp c+udp c, EC 2.7.4.22, 2.7.4.14, 2.7.4.4
   atp c ATP C10H12N5O13P3 + ump c UMP C9H11N2O9P <-> adp c ADP C10H12N5O10P2 + udp c UDP C9H11N2O12P2  (cytosol)
   Genes: NP_216537 or NP_218386

208. grxrd c+udp c→dudp c+grxox c+h2o c
   grxrd c Glutaredoxin (reduced) + udp c UDP C9H11N2O12P2 -> dudp c DUDP C9H11N2O11P2 + grxox c Glutaredoxin (oxidized) + h2o c H2O H2O  (cytosol)

209. atp c+dudp c⇌adp c+dutp c, EC 2.7.4.6
   dudp c DUDP C9H11N2O11P2 + atp c ATP C10H12N5O13P3 <-> adp c ADP C10H12N5O10P2 + dutp c DUTP C9H11N2O14P3  (cytosol)
   Genes: NP_215477

210. dutp c+h2o c→dump c+h c+ppi c, EC 3.6.1.9, 3.6.1.23
   dutp c DUTP C9H11N2O14P3 + h2o c H2O H2O -> h c H+ + dump c DUMP C9H11N2O8P + ppi c Diphosphate  (cytosol)
   Genes: NP_214550

211. atp c+dump c⇌adp c+dudp c, EC 2.7.4.4, 2.7.4.9, 2.7.4.13
   dump c DUMP C9H11N2O8P + atp c ATP C10H12N5O13P3 <-> adp c ADP C10H12N5O10P2 + dudp c DUDP C9H11N2O11P2  (cytosol)
   Genes: NP_218386

212. h c+hpyr c+nadph c→glyc R c+nadp c, EC 1.1.1.79, 1.1.1.81
   h c H+ + nadph c Nicotinamide adenine dinucleotide phosphate - reduced + hpyr c Hydroxypyruvate -> glyc R c (R)-Glycerate + nadp c Nicotinamide adenine dinucleotide phosphate  (cytosol)
   Genes: NP_216922

213. atp c+glyc R c→2pg c+adp c+h c, EC 2.7.1.165, 2.7.1.31
   glyc R c (R)-Glycerate + atp c ATP C10H12N5O13P3 -> adp c ADP C10H12N5O10P2 + h c H+ + 2pg c D-Glycerate 2-phosphate  (cytosol)
   Genes: NP_217216

214. 2pg c⇌h2o c+pep c, EC 4.2.1.11
   2pg c D-Glycerate 2-phosphate <-> pep c Phosphoenolpyruvate + h2o c H2O H2O  (cytosol)
   Genes: NP_215056

215. pep c+uacgam c→pi c+uaccg c, EC 2.5.1.7
   uacgam c UDP-N-acetyl-D-glucosamine + pep c Phosphoenolpyruvate -> pi c Phosphate + uaccg c UDP-N-acetyl-3-O-(1-carboxyvinyl)-D-glucosamine  (cytosol)
   Genes: NP_214611

216. oxur c+pi c→cbp c+oxam c, EC 2.1.3.5
   pi c Phosphate + oxur c Oxalureate -> oxam c Oxamate + cbp c Carbamoyl phosphate  (cytosol)

217. asp L c+cbp c→cbasp c+h c+pi c, EC 2.1.3.2
   asp L c L-Aspartate + cbp c Carbamoyl phosphate -> pi c Phosphate + h c H+ + cbasp c N-Carbamoyl-L-aspartate  (cytosol)
   Genes: NP_216733 or NP_216477

218. 5.0h c+3.0nadph c+so3 c→3.0h2o c+h2s c+3.0nadp c, EC 1.8.1.2
   5 h c H+ + 3 nadph c Nicotinamide adenine dinucleotide phosphate - reduced + so3 c Sulfite -> 3 nadp c Nicotinamide adenine dinucleotide phosphate + h2s c Hydrogen sulfide + 3 h2o c H2O H2O  (cytosol)

219. h2s c+2.0o2 c→2.0h c+so4 c
   h2s c Hydrogen sulfide + 2 o2 c O2 O2 -> 2 h c H+ + so4 c Sulfate  (cytosol)

220. cbp c+orn c⇌citr L c+h c+pi c, EC 2.1.3.3
   orn c Ornithine + cbp c Carbamoyl phosphate <-> pi c Phosphate + h c H+ + citr L c L-Citrulline  (cytosol)
   Genes: NP_216733 or NP_216477

221. asp L c+atp c+citr L c→amp c+argsuc c+h c+ppi c, EC 6.3.4.5
   citr L c L-Citrulline + asp L c L-Aspartate + atp c ATP C10H12N5O13P3 -> amp c AMP C10H12N5O7P + argsuc c N(omega)-(L-Arginino)succinate + h c H+ + ppi c Diphosphate  (cytosol)
   Genes: NP_216141 or NP_217292

222. argsuc c⇌arg L c+fum c, EC 4.3.2.1
   argsuc c N(omega)-(L-Arginino)succinate <-> arg L c L-Arginine + fum c Fumarate  (cytosol)
   Genes: NP_216141 or NP_217292

223. arg L c+atp c+trnaarg c→amp c+argtrna c+ppi c, EC 6.1.1.19
   trnaarg c TRNA(Arg) + arg L c L-Arginine + atp c ATP C10H12N5O13P3 -> amp c AMP C10H12N5O7P + argtrna c L-Arginyl-tRNA(Arg) + ppi c Diphosphate  (cytosol)
   Genes: NP_218385

224. asp L c+fum c→h c+iasp c+succ c
   fum c Fumarate + asp L c L-Aspartate -> h c H+ + succ c Succinate + iasp c Iminoaspartate  (cytosol)
   Genes: NP_217238 or NP_217592 or NP_216767 or NP_217694

225. co2 c+h2o c⇌h c+hco3 c, EC 4.2.1.1
   co2 c CO2 CO2 + h2o c H2O H2O <-> h c H+ + hco3 c Bicarbonate  (cytosol)
   Genes: NP_216379

226. etoh c+nad c⇌acald c+h c+nadh c, EC 1.1.1.71, 1.1.1.1
   etoh c Ethanol + nad c Nicotinamide adenine dinucleotide <-> acald c Acetaldehyde + h c H+ + nadh c Nicotinamide adenine dinucleotide - reduced  (cytosol)
   Genes: NP_217764 or NP_218242 or NP_214773 or NP_214645 or NP_216783 or NP_216268 or NP_215312 or NP_216900

227. 25drapp c+h c+h2o c→5apru c+nh4 c, EC 3.5.4.26
   h c H+ + 25drapp c 2,5-Diamino-6-(ribosylamino)-4-(3H)-pyrimidinone 5'-phosphate + h2o c H2O H2O -> 5apru c 5-Amino-6-(5'-phosphoribosylamino)uracil + nh4 c Ammonium  (cytosol)
   Genes: YP_177990

228. 5apru c+h c+nadph c→5aprbu c+nadp c, EC 1.1.1.193
   h c H+ + nadph c Nicotinamide adenine dinucleotide phosphate - reduced + 5apru c 5-Amino-6-(5'-phosphoribosylamino)uracil -> nadp c Nicotinamide adenine dinucleotide phosphate + 5aprbu c 5-Amino-6-(5'-phosphoribitylamino)uracil  (cytosol)
   Genes: YP_177990

229. 5aprbu c+h2o c→4r5au c+pi c, EC 3.1.3.104
   5aprbu c 5-Amino-6-(5'-phosphoribitylamino)uracil + h2o c H2O H2O -> pi c Phosphate + 4r5au c 4-(1-D-Ribitylamino)-5-aminouracil  (cytosol)

230. 4r5au c+db4p c→dmlz c+2.0h2o c+pi c, EC 2.5.1.78, 2.5.1.9
   db4p c 3,4-dihydroxy-2-butanone 4-phosphate + 4r5au c 4-(1-D-Ribitylamino)-5-aminouracil -> pi c Phosphate + dmlz c 6,7-Dimethyl-8-(1-D-ribityl)lumazine + 2 h2o c H2O H2O  (cytosol)
   Genes: NP_217023

231. pi c+ppcoa c→coa c+ppap c, EC 2.3.1.8, 2.3.1.222
   pi c Phosphate + ppcoa c Propanoyl-CoA -> ppap c Propanoyl phosphate + coa c Coenzyme A  (cytosol)
   Genes: NP_217608

232. coa c+2.0h2o c+2dhphaccoa c→3hadpcoa c+accoa c+h c+h2 c
   2dhphaccoa c 1,2-Dihydroxy-1,2-dihydrophenylacetyl-CoA + 2 h2o c H2O H2O + coa c Coenzyme A -> accoa c Acetyl-CoA + 3hadpcoa c (3S)-3-Hydroxyadipyl-CoA + h c H+ + h2 c Hydrogen  (cytosol)

233. 3hadpcoa c→h2 c+oxadpcoa c
   3hadpcoa c (3S)-3-Hydroxyadipyl-CoA -> h2 c Hydrogen + oxadpcoa c 3-Oxoadipyl-CoA  (cytosol)

234. h2 c+o2 c+phaccoa c→2dhphaccoa c
   h2 c Hydrogen + o2 c O2 O2 + phaccoa c Phenylacetyl-CoA -> 2dhphaccoa c 1,2-Dihydroxy-1,2-dihydrophenylacetyl-CoA  (cytosol)

235. atp c+r5p c⇌amp c+h c+prpp c, EC 2.7.6.1
   r5p c Alpha-D-Ribose 5-phosphate + atp c ATP C10H12N5O13P3 <-> amp c AMP C10H12N5O7P + h c H+ + prpp c 5-Phospho-alpha-D-ribose 1-diphosphate  (cytosol)
   Genes: NP_214584

236. nad c+quin c⇌3dhq c+2.0h c+nadh c, EC 1.1.1.282, 1.1.1.24
   quin c Quinate + nad c Nicotinamide adenine dinucleotide <-> 2 h c H+ + nadh c Nicotinamide adenine dinucleotide - reduced + 3dhq c 3-Dehydroquinate  (cytosol)
   Genes: NP_215852

237. g3p c+h c+pyr c→co2 c+dxyl5p c, EC 2.2.1.7
   h c H+ + g3p c Glyceraldehyde 3-phosphate + pyr c Pyruvate -> co2 c CO2 CO2 + dxyl5p c 1-deoxy-D-xylulose 5-phosphate  (cytosol)
   Genes: NP_216874 or NP_217623

238. atp c+cys L c+dxyl5p c+tyr L c→4mpetz c+ala L c+amp c+co2 c+h c+h2o c+ppi c+4hba c
   tyr L c L-Tyrosine + dxyl5p c 1-deoxy-D-xylulose 5-phosphate + atp c ATP C10H12N5O13P3 + cys L c L-Cysteine -> amp c AMP C10H12N5O7P + h c H+ + co2 c CO2 CO2 + ppi c Diphosphate + 4hba c 4-Hydroxy-benzyl alcohol + 4mpetz c 4-Methyl-5-(2-phosphoethyl)-thiazole + ala L c L-Alanine + h2o c H2O H2O  (cytosol)
   Genes: NP_215212

239. 2mahmp c+4mpetz c+h c→ppi c+thmmp c, EC 2.5.1.3
   h c H+ + 2mahmp c 2-Methyl-4-amino-5-hydroxymethylpyrimidine diphosphate + 4mpetz c 4-Methyl-5-(2-phosphoethyl)-thiazole -> thmmp c Thiamin monophosphate + ppi c Diphosphate  (cytosol)
   Genes: NP_215251

240. atp c+thmmp c→adp c+thmpp c, EC 2.7.4.16
   thmmp c Thiamin monophosphate + atp c ATP C10H12N5O13P3 -> adp c ADP C10H12N5O10P2 + thmpp c Thiamine diphosphate  (cytosol)
   Genes: NP_215212

241. adp c+h c+thmpp c→athtp c+pi c
   adp c ADP C10H12N5O10P2 + h c H+ + thmpp c Thiamine diphosphate -> pi c Phosphate + athtp c Adenosine thiamine triphosphate  (cytosol)

242. h2o c+hkmpp c⇌pi c+dhmtp c, EC 3.1.3.77, 3.1.3.87
   hkmpp c 2-Hydroxy-3-keto-5-methylthiopentenyl-1-phosphate + h2o c H2O H2O <-> pi c Phosphate + dhmtp c 1,2-Dihydroxy-5-(methylthio)pent-1-en-3-one  (cytosol)

243. o2 c+dhmtp c→for c+h c+4met2obut c, EC 1.13.11.54
   dhmtp c 1,2-Dihydroxy-5-(methylthio)pent-1-en-3-one + o2 c O2 O2 -> 4met2obut c 4-Methylthio-2-oxobutanoate + for c Formate + h c H+  (cytosol)

244. atp c+for c+thf c→10fthf c+adp c+pi c, EC 6.3.4.3
   for c Formate + thf c 5,6,7,8-Tetrahydrofolate + atp c ATP C10H12N5O13P3 -> pi c Phosphate + adp c ADP C10H12N5O10P2 + 10fthf c 10-Formyltetrahydrofolate  (cytosol)

245. 10fthf c+mettrna c→fmettrna c+h c+thf c, EC 2.1.2.9
   mettrna c L-Methionyl-tRNA (Met) + 10fthf c 10-Formyltetrahydrofolate -> h c H+ + thf c 5,6,7,8-Tetrahydrofolate + fmettrna c N-Formylmethionyl-tRNA  (cytosol)
   Genes: NP_216094

246. h c+nadph c+toctd2eACP c→nadp c+ocdcaACP c, EC 1.3.1.10
   h c H+ + nadph c Nicotinamide adenine dinucleotide phosphate - reduced + toctd2eACP c Trans-octadec-2-enoyl-[acyl-carrier protein] -> nadp c Nicotinamide adenine dinucleotide phosphate + ocdcaACP c Octadecanoyl-ACP (n-C18:0ACP)  (cytosol)
   Genes: NP_218440 or YP_177674

247. betald c+h2o c+nadp c→glyb c+2.0h c+nadph c, EC 1.2.1.8
   nadp c Nicotinamide adenine dinucleotide phosphate + betald c Betaine aldehyde + h2o c H2O H2O -> 2 h c H+ + nadph c Nicotinamide adenine dinucleotide phosphate - reduced + glyb c Glycine betaine  (cytosol)
   Genes: NP_217224 or NP_217947 or YP_177979 or NP_214709 or NP_217554 or NP_218275 or NP_217896 or YP_177667 or NP_216897 or NP_216437

248. 2.0h c+prpp c+quln c→co2 c+nicrnt c+ppi c, EC 2.4.2.19
   2 h c H+ + prpp c 5-Phospho-alpha-D-ribose 1-diphosphate + quln c Quinolinate -> nicrnt c Nicotinate D-ribonucleotide + co2 c CO2 CO2 + ppi c Diphosphate  (cytosol)
   Genes: NP_218203

249. dmbzid c+nicrnt c→5prdmbz c+h c+nac c, EC 2.4.2.21
   nicrnt c Nicotinate D-ribonucleotide + dmbzid c 5,6-Dimethylbenzimidazole -> h c H+ + nac c Nicotinate + 5prdmbz c N1-(5-Phospho-alpha-D-ribosyl)-5,6-dimethylbenzimidazole  (cytosol)
   Genes: NP_215059

250. h c+nadh c+t3c5ddeceACP c→cddec5eACP c+nad c, EC 1.3.1.9
   h c H+ + nadh c Nicotinamide adenine dinucleotide - reduced + t3c5ddeceACP c Trans-3-cis-5-dodecenoyl-[acyl-carrier protein] -> nad c Nicotinamide adenine dinucleotide + cddec5eACP c Cis-dodec-5-enoyl-[acyl-carrier protein] (n-C12:1)  (cytosol)
   Genes: NP_218440 or YP_177674

251. cddec5eACP c+h c+malACP c→3ocmrs7eACP c+ACP c+co2 c, EC 2.3.1.41
   h c H+ + malACP c Malonyl-[acyl-carrier protein] + cddec5eACP c Cis-dodec-5-enoyl-[acyl-carrier protein] (n-C12:1) -> co2 c CO2 CO2 + ACP c Acyl carrier protein + 3ocmrs7eACP c 3-oxo-cis-myristol-7-eoyl-[acyl-carrier protein]  (cytosol)
   Genes: NP_216382 or NP_216329

252. 3ocmrs7eACP c+h c+nadph c→3hcmrs7eACP c+nadp c, EC 1.1.1.100
   h c H+ + nadph c Nicotinamide adenine dinucleotide phosphate - reduced + 3ocmrs7eACP c 3-oxo-cis-myristol-7-eoyl-[acyl-carrier protein] -> 3hcmrs7eACP c (R)-3-hydroxy-cis-myristol-7-eoyl-[acyl-carrier protein] + nadp c Nicotinamide adenine dinucleotide phosphate  (cytosol)
   Genes: NP_216241 or NP_216962 or NP_216660 or NP_215679 or NP_217890 or YP_177665 or NP_216535 or NP_216808 or NP_218440 or NP_217818 or NP_216926 or NP_217097 or NP_217911 or NP_218265 or NP_216103 or YP_177938 or NP_217226 or NP_215599 or NP_215662 or NP_215938 or NP_215455 or NP_215955 or NP_218041

253. 3opalmACP c+h c+nadph c⇌3hpalmACP c+nadp c, EC 1.1.1.100, 2.3.1.86, 2.3.1.85
   h c H+ + nadph c Nicotinamide adenine dinucleotide phosphate - reduced + 3opalmACP c 3-Oxohexadecanoyl-[acyl-carrier protein] <-> 3hpalmACP c R-3-hydroxypalmitoyl-[acyl-carrier protein] + nadp c Nicotinamide adenine dinucleotide phosphate  (cytosol)
   Genes: NP_216241 or NP_216962 or NP_216660 or NP_215679 or NP_217890 or YP_177665 or NP_216535 or NP_216808 or NP_218440 or NP_217818 or NP_216926 or NP_217097 or NP_217911 or NP_218265 or NP_216103 or YP_177938 or NP_217226 or NP_215599 or NP_215662 or NP_215938 or NP_215455 or NP_215955 or NP_218041

254. acg5sa c+nadp c+pi c⇌acg5p c+h c+nadph c, EC 1.2.1.38
   pi c Phosphate + nadp c Nicotinamide adenine dinucleotide phosphate + acg5sa c N-Acetyl-L-glutamate 5-semialdehyde <-> acg5p c N-Acetyl-L-glutamyl 5-phosphate + h c H+ + nadph c Nicotinamide adenine dinucleotide phosphate - reduced  (cytosol)
   Genes: NP_217119

255. h c+nadh c+toct2eACP c→nad c+ocACP c
   h c H+ + nadh c Nicotinamide adenine dinucleotide - reduced + toct2eACP c Trans-Oct-2-enoyl-[acyl-carrier protein] -> ocACP c Octanoyl-ACP (n-C8:0ACP) + nad c Nicotinamide adenine dinucleotide  (cytosol)
   Genes: NP_218440 or YP_177674

256. gcald c+h2o c+nad c→glyclt c+2.0h c+nadh c, EC 1.2.1.21
   gcald c Glycolaldehyde + nad c Nicotinamide adenine dinucleotide + h2o c H2O H2O -> 2 h c H+ + nadh c Nicotinamide adenine dinucleotide - reduced + glyclt c Glycolate C2H3O3  (cytosol)
   Genes: NP_217224 or NP_217947 or YP_177979 or NP_214709 or NP_217554 or NP_218275 or NP_217896 or NP_216897 or NP_216437

257. 2dmmq8 c+glyclt c→2dmmql8 c+glx c
   2dmmq8 c 2-Demethylmenaquinone 8 + glyclt c Glycolate C2H3O3 -> 2dmmql8 c 2-Demethylmenaquinol 8 + glx c Glyoxylate  (cytosol)

258. 2dmmql8 c+amet c→ahcys c+h c+mql8 c, EC 2.1.1.163
   2dmmql8 c 2-Demethylmenaquinol 8 + amet c S-Adenosyl-L-methionine -> ahcys c S-Adenosyl-L-homocysteine + mql8 c Menaquinol 8 + h c H+  (cytosol)
   Genes: NP_216920

259. 5.0h c+3.0nadh c+no2 c→2.0h2o c+3.0nad c+nh4 c, EC 1.7.1.15, 1.7.1.4
   5 h c H+ + 3 nadh c Nicotinamide adenine dinucleotide - reduced + no2 c Nitrite -> 3 nad c Nicotinamide adenine dinucleotide + 2 h2o c H2O H2O + nh4 c Ammonium  (cytosol)
   Genes: NP_214987 and NP_217630

260. h2o c+nad c→adprib c+h c+ncam c, EC 3.2.2.6, 3.2.2.5
   nad c Nicotinamide adenine dinucleotide + h2o c H2O H2O -> ncam c Nicotinamide + h c H+ + adprib c ADPribose C15H21N5O14P2  (cytosol)

261. 3c4mop c+h c→4mop c+co2 c, EC 1.1.1.85
   h c H+ + 3c4mop c 3-Carboxy-4-methyl-2-oxopentanoate -> co2 c CO2 CO2 + 4mop c 4-Methyl-2-oxopentanoate  (cytosol)
   Genes: NP_217139

262. 4mop c+glu L c→akg c+leu L c, EC 2.6.1.6, 2.6.1.42, 2.6.1.67
   glu L c L-Glutamate + 4mop c 4-Methyl-2-oxopentanoate -> akg c 2-Oxoglutarate + leu L c L-Leucine  (cytosol)
   Genes: NP_215451

263. 4abut c+akg c→glu L c+sucsal c, EC 2.6.1.19
   4abut c 4-Aminobutanoate + akg c 2-Oxoglutarate -> sucsal c Succinic semialdehyde + glu L c L-Glutamate  (cytosol)
   Genes: NP_216600 or NP_216446 or NP_218088 or NP_217917 or NP_217894

264. akg c+ile L c⇌3mop c+glu L c, EC 2.6.1.42
   akg c 2-Oxoglutarate + ile L c L-Isoleucine <-> glu L c L-Glutamate + 3mop c (S)-3-Methyl-2-oxopentanoate  (cytosol)
   Genes: NP_215451

265. akg c+phe L c⇌glu L c+phpyr c, EC 2.6.1.57, 2.6.1.5, 2.6.1.1, 2.6.1.9
   akg c 2-Oxoglutarate + phe L c L-Phenylalanine <-> phpyr c Phenylpyruvate + glu L c L-Glutamate  (cytosol)
   Genes: NP_215795 or NP_215451 or NP_217059

266. akg c+asp L c⇌glu L c+oaa c, EC 2.6.1.1
   akg c 2-Oxoglutarate + asp L c L-Aspartate <-> glu L c L-Glutamate + oaa c Oxaloacetate  (cytosol)
   Genes: NP_215795 or NP_217059

267. glu L c+h c→4abut c+co2 c, EC 4.1.1.15
   h c H+ + glu L c L-Glutamate -> 4abut c 4-Aminobutanoate + co2 c CO2 CO2  (cytosol)
   Genes: NP_214620

268. atp c+glu L c+trnaglu c→amp c+glutrna c+ppi c, EC 6.1.1.17, 6.1.1.24
   trnaglu c TRNA (Glu) + glu L c L-Glutamate + atp c ATP C10H12N5O13P3 -> amp c AMP C10H12N5O7P + ppi c Diphosphate + glutrna c L-Glutamyl-tRNA(Glu)  (cytosol)
   Genes: NP_216545

269. glutrna c+h c+nadph c→glu1sa c+nadp c+trnaglu c, EC 1.2.1.70
   h c H+ + nadph c Nicotinamide adenine dinucleotide phosphate - reduced + glutrna c L-Glutamyl-tRNA(Glu) -> trnaglu c TRNA (Glu) + nadp c Nicotinamide adenine dinucleotide phosphate + glu1sa c L-Glutamate 1-semialdehyde  (cytosol)
   Genes: NP_216916

270. glu1sa c⇌5aop c, EC 5.4.3.8
   glu1sa c L-Glutamate 1-semialdehyde <-> 5aop c 5-Amino-4-oxopentanoate  (cytosol)
   Genes: NP_217483

271. 2.05aop c→h c+2.0h2o c+ppbng c, EC 4.2.1.24
   2 5aop c 5-Amino-4-oxopentanoate -> h c H+ + ppbng c Porphobilinogen + 2 h2o c H2O H2O  (cytosol)
   Genes: NP_215527

272. but2eACP c+h c+nadph c→butACP c+nadp c, EC 2.3.1.86
   h c H+ + nadph c Nicotinamide adenine dinucleotide phosphate - reduced + but2eACP c But-2-enoyl-[acyl-carrier protein] -> nadp c Nicotinamide adenine dinucleotide phosphate + butACP c Butyryl-ACP (n-C4:0ACP)  (cytosol)
   Genes: NP_218440 or YP_177674